# Cardiolipin Biosynthesis CL(10:0/12:0/a-13:0/i-22:0) (SMP0176700, PW178392)

Organism: Homo sapiens
Category: Metabolic

## Summary
Cardiolipin (CL) is an important component of the inner mitochondrial membrane where it constitutes about 20% of the total lipid composition. It is essential for the optimal function of numerous enzymes that are involved in mitochondrial energy metabolism (Wikipedia). Cardiolipin biosynthesis occurs mainly in the mitochondria, but there also exists an alternative synthesis route for CDP-diacylglycerol that takes place in the endoplasmic reticulum. This second route may supplement this pathway. All membrane-localized enzymes are coloured dark green in the image. First, dihydroxyacetone phosphate (or glycerone phosphate) from glycolysis is used by the cytosolic enzyme glycerol-3-phosphate dehydrogenase [NAD(+)] to synthesize sn-glycerol 3-phosphate. Second, the mitochondrial outer membrane enzyme glycerol-3-phosphate acyltransferase esterifies an acyl-group to the sn-1 position of sn-glycerol 3-phosphate to form 1-acyl-sn-glycerol 3-phosphate (lysophosphatidic acid or LPA). Third, the enzyme 1-acyl-sn-glycerol-3-phosphate acyltransferase converts LPA into phosphatidic acid (PA or 1,2-diacyl-sn-glycerol 3-phosphate) by esterifying an acyl-group to the sn-2 position of the glycerol backbone. PA is then transferred to the inner mitochondrial membrane to continue cardiolipin synthesis. Fourth, magnesium-dependent phosphatidate cytidylyltransferase catalyzes the conversion of PA into CDP-diacylglycerol. Fifth, CDP-diacylglycerol--glycerol-3-phosphate 3-phosphatidyltransferase synthesizes phosphatidylglycerophosphate (PGP). Sixth, phosphatidylglycerophosphatase and protein-tyrosine phosphatase dephosphorylates PGP to form phosphatidylglycerol (PG). Last, cardiolipin synthase catalyzes the synthesis of cardiolipin by transferring a phosphatidyl group from a second CDP-diacylglycerol to PG. It requires a divalent metal cation cofactor.

## Reactions among these elements
1. Dihydroxyacetone phosphate + NADH => Glycerol 3-phosphate + NAD; catalysed by Glycerol-3-phosphate dehydrogenase [NAD(+)], cytoplasmic (GPD1)
2. Decanoyl-CoA + Glycerol 3-phosphate => Coenzyme A + LysoPA(10:0/0:0); catalysed by Glycerol-3-phosphate acyltransferase (GPAM), glycerol-3-phosphate acyltransferase
3. LysoPA(10:0/0:0) + Lauroyl-CoA => Coenzyme A + PA(10:0/12:0); catalysed by 1-Acyl-sn-glycerol-3-phosphate acyltransferase epsilon

## Proteins
Glycerol-3-phosphate dehydrogenase [NAD(+)], cytoplasmic (GPD1, P21695); 1-Acyl-sn-glycerol-3-phosphate acyltransferase epsilon (AGPAT5, Q9NUQ2); Phosphatidate cytidylyltransferase 2 (CDS2, O95674); CDP-diacylglycerol--glycerol-3-phosphate 3-phosphatidyltransferase, mitochondrial (PGS1, Q32NB8); Phosphatidylglycerophosphatase and protein-tyrosine phosphatase 1 (PTPMT1, Q8WUK0); Cardiolipin synthase (CRLS1, Q9UJA2); Glycerol-3-phosphate acyltransferase

## Genes in the diagram
GPAM

## Metabolites
CDP-DG(10:0/12:0); CDP-DG(a-13:0/i-22:0); Coenzyme A; Cytidine monophosphate; Cytidine triphosphate; Decanoyl-CoA; Dihydroxyacetone phosphate; Glycerol 3-phosphate; Hydrogen Ion; Lauroyl-CoA; LysoPA(10:0/0:0); NAD; NADH; PA(10:0/12:0); PG(16:0/16:0); PGP(10:0/12:0); Phosphate; Pyrophosphate; Water

## References
PMID 16678169, PMID 21173190, PMID 22409430, PMID 16460752, PMID 24549054, PMID 7772607, PMID 14702039, PMID 17974005